Pathway: Glycerolipid metabolism - Helicobacter pylori SNT49
KEGG pathway hen00561
Organism: Helicobacter pylori SNT49 (Prokaryotes > Bacteria > Campylobacterota > Helicobacter)
The steps and any description are KEGG's general ones. This genome's genes are matched to them by orthology.
Class: Metabolism > Lipid metabolism

Reactions
- 1-Acyl-sn-glycerol 3-phosphate => Phosphatidate. Phosphatidate + CoA <=> 1-Acyl-sn-glycerol 3-phosphate + Acyl-CoA (R02241, EC 2.3.1.51). Catalysed by 1-acyl-sn-glycerol-3-phosphate acyltransferase: HPSNT_06760.
- Acyl phosphate + sn-Glycerol 3-phosphate => 1-Acyl-sn-glycerol 3-phosphate. Acyl phosphate + sn-Glycerol 3-phosphate <=> 1-Acyl-sn-glycerol 3-phosphate + Orthophosphate (R12241, EC 2.3.1.275). Catalysed by acyl phosphate:glycerol-3-phosphate acyltransferase: HPSNT_07485.
- 1,2-Diacyl-sn-glycerol => Phosphatidate. ATP + 1,2-Diacyl-sn-glycerol <=> ADP + Phosphatidate (R02240, EC 2.7.1.107). Catalysed by diacylglycerol kinase (ATP): HPSNT_03605.
- Glycerol <=> D-Glyceraldehyde. Glycerol + NADP+ <=> D-Glyceraldehyde + NADPH + H+ (R01041, EC 1.1.1.2). Catalysed by alcohol dehydrogenase (NADP+): HPSNT_05475.
- Acyl-[acyl-carrier protein] => Acyl phosphate. Acyl-[acyl-carrier protein] + Orthophosphate <=> Acyl phosphate + Acyl-carrier protein (R12240, EC 2.3.1.274). Catalysed by phosphate acyltransferase: HPSNT_01185.
